One subsystem of GEM-MIT1002_RAST_SEED_model (C-CoMP-STC/GEM-mit1002), a genome-scale metabolic model of Alteromonas macleodii: 82 reactions and 45 genes.
The model file names no subsystems; reactions are grouped by the subsystem or pathway that their identifiers have in BiGG, VMH, KEGG or MetaCyc, so a group may be only a fragment of its pathway.

reaction | equation | compartment | EC | gene rule | PMID
Transport of dicarboxylates extracellular | H+ [extracellular_0] + Fumarate [extracellular_0] => H+ [cytosol_0] + Fumarate [cytosol_0] | several | 2.A.56.-.- | MIT1002_02426 | -
hydrogenase (ubiquinone-8: 2 protons) (periplasm) | 2 H+ [cytosol_0] + H2 [cytosol_0] + Ubiquinone-8 [cytosol_0] => 2 H+ [extracellular_0] + Ubiquinol-8 [cytosol_0] | several | 1.18.99.1 | MIT1002_03849 or MIT1002_00274 or MIT1002_03621 | -
H2Ot5 | H2O [extracellular_0] <=> H2O [cytosol_0] | several | - | unknown gene | -
NAD(P) transhydrogenase (periplasm) | NADH [cytosol_0] + NADP [cytosol_0] + 2 H+ [extracellular_0] => NAD [cytosol_0] + NADPH [cytosol_0] + 2 H+ [cytosol_0] | several | 1.6.1.1 | MIT1002_03907 or MIT1002_03373 | -
formate dehydrogenase (quinone-8: 2 protons) | Formate [cytosol_0] + 3 H+ [cytosol_0] + Ubiquinone-8 [cytosol_0] => CO2 [cytosol_0] + 2 H+ [extracellular_0] + Ubiquinol-8 [cytosol_0] | several | 1.2.2.1 | MIT1002_01713 | -
NADH dehydrogenase (ubiquinone-8 & 3.5 protons) | NADH [cytosol_0] + 4.5 H+ [cytosol_0] + Ubiquinone-8 [cytosol_0] => NAD [cytosol_0] + 3.5 H+ [extracellular_0] + Ubiquinol-8 [cytosol_0] | several | 1.6.5.3 | MIT1002_01805 or MIT1002_02201 | -
L-lactate reversible transport via proton symport | H+ [extracellular_0] + L-Lactate [extracellular_0] <=> H+ [cytosol_0] + L-Lactate [cytosol_0] | several | - | MIT1002_02673 | -
Proton sodium antiport | H+ [cytosol_0] + Na+ [extracellular_0] <=> H+ [extracellular_0] + Na+ [cytosol_0] | several | - | MIT1002_00520 or MIT1002_00539 or MIT1002_02027 or MIT1002_03839 or MIT1002_00396 or MIT1002_00077 | -
Nitrate reductase (Ubiquinol-8) (periplasm) | 2 H+ [cytosol_0] + Nitrate [cytosol_0] + Ubiquinol-8 [cytosol_0] => H2O [cytosol_0] + 2 H+ [extracellular_0] + Nitrite [cytosol_0] + Ubiquinone-8 [cytosol_0] | several | 1.7.99.4 | MIT1002_00700 | -
phosphate transport inout via three Na plus symporter | Phosphate [extracellular_0] + 3 Na+ [extracellular_0] => Phosphate [cytosol_0] + 3 Na+ [cytosol_0] | several | 2.A.58.-.- | MIT1002_03518 or MIT1002_03271 | -
O2 transport via diffusion | O2 [extracellular_0] => O2 [cytosol_0] | several | - | unknown gene | -
CO2 transporter via diffusion | CO2 [extracellular_0] <=> CO2 [cytosol_0] | several | - | unknown gene | -
Transport of succinate extracellular | Succinate [extracellular_0] + H+ [extracellular_0] <=> Succinate [cytosol_0] + H+ [cytosol_0] | several | 2.A.56.-.- | MIT1002_02426 | -
arsenobetaine transport in via proton symport | H+ [extracellular_0] + ARSENOBETAINE [extracellular_0] <=> H+ [cytosol_0] + ARSENOBETAINE [cytosol_0] | several | - | MIT1002_00078 | -
phosphate ABC transporter permease protein | PPi [cytosol_0] + H+ [cytosol_0] => PPi [extracellular_0] + H+ [extracellular_0] | several | - | MIT1002_00878 | -
Na plus Proline L symporter | L-Proline [extracellular_0] + Na+ [extracellular_0] <=> L-Proline [cytosol_0] + Na+ [cytosol_0] | several | - | MIT1002_01883 or MIT1002_01275 | -
L-proline transport in via proton symport | L-Proline [extracellular_0] + H+ [extracellular_0] <=> L-Proline [cytosol_0] + H+ [cytosol_0] | several | - | unknown gene | -
nonpolar amino acid transporting ATPase | H2O [cytosol_0] + ATP [cytosol_0] + L-Leucine [extracellular_0] => ADP [cytosol_0] + Phosphate [cytosol_0] + H+ [cytosol_0] + L-Leucine [cytosol_0] | several | 3.6.3.22 | MIT1002_02669 | -
Branched chain amino acid:H+ symporter (Leucine) | L-Leucine [extracellular_0] + H+ [extracellular_0] <=> L-Leucine [cytosol_0] + H+ [cytosol_0] | several | - | unknown gene | -
transport of (r)-3-hydroxybutanoate [extraorganism-cytosol](passive) | (R)-3-Hydroxybutanoate [extracellular_0] <=> (R)-3-Hydroxybutanoate [cytosol_0] | several | - | MIT1002_01451 | -
Ammonia transport via diffusion | NH3 [extracellular_0] <=> NH3 [cytosol_0] | several | - | MIT1002_01825 or MIT1002_00417 | -
Hexadecanoate transport via proton symport | H+ [extracellular_0] + Palmitate [extracellular_0] <=> H+ [cytosol_0] + Palmitate [cytosol_0] | several | - | MIT1002_03890 | -
Transport of deoxycytidine extracellular | H+ [extracellular_0] + Deoxycytidine [extracellular_0] <=> H+ [cytosol_0] + Deoxycytidine [cytosol_0] | several | - | MIT1002_03499 | -
NADH dehydrogenase (demethylmenaquinone-8 & 2.8 protons) | NADH [cytosol_0] + 3.8 H+ [cytosol_0] + 2-Demethylmenaquinone 8 [cytosol_0] <=> NAD [cytosol_0] + 2.8 H+ [extracellular_0] + 2-Demethylmenaquinol 8 [cytosol_0] | several | 1.6.5.3 | MIT1002_01805 or MIT1002_02201 | -
D-xylose transport in via proton symport | H+ [extracellular_0] + Xylose [extracellular_0] <=> H+ [cytosol_0] + Xylose [cytosol_0] | several | - | MIT1002_03844 | -
Aspartate-H+ symport | L-Aspartate [extracellular_0] + H+ [extracellular_0] <=> L-Aspartate [cytosol_0] + H+ [cytosol_0] | several | - | MIT1002_01702 or MIT1002_01542 | -
L-alanine transport in via proton symport | L-Alanine [extracellular_0] + H+ [extracellular_0] <=> L-Alanine [cytosol_0] + H+ [cytosol_0] | several | - | MIT1002_01494 | -
Xanthine ion-coupled transport | H+ [extracellular_0] + XAN [extracellular_0] <=> H+ [cytosol_0] + XAN [cytosol_0] | several | 2.A.40.-.- | MIT1002_01588 | -
allantoin transport in via proton symport | H+ [extracellular_0] + Allantoin [extracellular_0] <=> H+ [cytosol_0] + Allantoin [cytosol_0] | several | - | MIT1002_03460 | -
D alanine transport via proton symport | H+ [extracellular_0] + D-Alanine [extracellular_0] <=> H+ [cytosol_0] + D-Alanine [cytosol_0] | several | 2.A.3.1.- | MIT1002_01494 | -
D-galactose transport in via proton symport | H+ [extracellular_0] + Galactose [extracellular_0] <=> H+ [cytosol_0] + Galactose [cytosol_0] | several | - | MIT1002_03155 | -
cytosine transport in via proton symport | H+ [extracellular_0] + Cytosine [extracellular_0] <=> H+ [cytosol_0] + Cytosine [cytosol_0] | several | - | MIT1002_03460 | -
glycine transport in via sodium symport (periplasm) | Glycine [extracellular_0] + Na+ [extracellular_0] <=> Glycine [cytosol_0] + Na+ [cytosol_0] | several | - | MIT1002_02392 | -
glycine transport in/out via proton symport | Glycine [extracellular_0] + H+ [extracellular_0] <=> H+ [cytosol_0] + Glycine [cytosol_0] | several | 2.A.3.1.- | unknown gene | -
Mg2 plus importing ATPase | H2O [cytosol_0] + ATP [cytosol_0] + Mg [extracellular_0] => ADP [cytosol_0] + Phosphate [cytosol_0] + H+ [cytosol_0] + Mg [cytosol_0] | several | 3.6.3.2, 7.2.2.m | unknown gene | -
Thiamine transporter | H+ [extracellular_0] + Thiamin [extracellular_0] <=> H+ [cytosol_0] + Thiamin [cytosol_0] | several | - | MIT1002_03460 | -
acetoacetate transport via proton symport | H+ [extracellular_0] + Acetoacetate [extracellular_0] <=> H+ [cytosol_0] + Acetoacetate [cytosol_0] | several | - | MIT1002_02556 | -
Butyrate transport via proton symport reversible | H+ [extracellular_0] + Butyrate [extracellular_0] <=> H+ [cytosol_0] + Butyrate [cytosol_0] | several | - | MIT1002_02556 | -
Inorganic phosphate transporter | Phosphate [cytosol_0] + H+ [cytosol_0] => Phosphate [extracellular_0] + H+ [extracellular_0] | several | 2.A.20.-.- | MIT1002_00878 | -
sulfate transporting ATPase | H2O [cytosol_0] + ATP [cytosol_0] + Sulfate [extracellular_0] => ADP [cytosol_0] + Phosphate [cytosol_0] + Sulfate [cytosol_0] + H+ [cytosol_0] | several | 3.6.3.25 | MIT1002_01921 | -
sulfate transport in via proton symport | Sulfate [extracellular_0] + H+ [extracellular_0] <=> Sulfate [cytosol_0] + H+ [cytosol_0] | several | 2.A.53.-.- | MIT1002_00697 | -
ATP phosphohydrolase ferric ion transporting | H2O [cytosol_0] + ATP [cytosol_0] + fe3 [extracellular_0] => ADP [cytosol_0] + Phosphate [cytosol_0] + H+ [cytosol_0] + fe3 [cytosol_0] | several | 3.6.3.30, 7.2.2.e | unknown gene | -
Glycine betaine transport via proton symport reversible | H+ [extracellular_0] + BET [extracellular_0] <=> H+ [cytosol_0] + BET [cytosol_0] | several | 2.A.1.6.- | MIT1002_00078 | -
Tetradecanoate transport via proton symport | H+ [extracellular_0] + Myristic acid [extracellular_0] <=> H+ [cytosol_0] + Myristic acid [cytosol_0] | several | - | MIT1002_03890 | -
manganese transport in via proton symport | Mn2+ [extracellular_0] + H+ [extracellular_0] => Mn2+ [cytosol_0] + H+ [cytosol_0] | several | 2.A.55.-.- | MIT1002_03176 | -
Hydrogenase (Demethylmenaquinone-8: 2 protons) (periplasm) | 2 H+ [cytosol_0] + H2 [cytosol_0] + 2-Demethylmenaquinone 8 [cytosol_0] => 2 H+ [extracellular_0] + 2-Demethylmenaquinol 8 [cytosol_0] | several | 1.18.99.1 | MIT1002_00274 | -
GLUt2 | L-Glutamate [extracellular_0] + H+ [extracellular_0] <=> L-Glutamate [cytosol_0] + H+ [cytosol_0] | several | - | MIT1002_01542 or MIT1002_01702 | -
Hypoxanthine ion-coupled transport | H+ [extracellular_0] + HYXN [extracellular_0] <=> H+ [cytosol_0] + HYXN [cytosol_0] | several | - | MIT1002_01579 | -
nonpolar amino acid transporting ATPase | H2O [cytosol_0] + ATP [cytosol_0] + L-Isoleucine [extracellular_0] => ADP [cytosol_0] + Phosphate [cytosol_0] + H+ [cytosol_0] + L-Isoleucine [cytosol_0] | several | 3.6.3.22 | MIT1002_02669 | -
Branched chain amino acid:H+ symporter (Isoleucine) | H+ [extracellular_0] + L-Isoleucine [extracellular_0] <=> L-Isoleucine [cytosol_0] + H+ [cytosol_0] | several | - | unknown gene | -
potassium transport out via proton antiport | H+ [extracellular_0] + K+ [cytosol_0] <=> H+ [cytosol_0] + K+ [extracellular_0] | several | 2.A.37.-.- | MIT1002_00017 | -
choline transport via proton symport (periplasm) | H+ [extracellular_0] + Choline [extracellular_0] <=> H+ [cytosol_0] + Choline [cytosol_0] | several | - | MIT1002_03328 | -
Uracil permease | H+ [extracellular_0] + Uracil [extracellular_0] <=> H+ [cytosol_0] + Uracil [cytosol_0] | several | 2.A.40.-.- | MIT1002_03460 | -
nonpolar amino acid transporting ATPase | H2O [cytosol_0] + ATP [cytosol_0] + L-Valine [extracellular_0] => ADP [cytosol_0] + Phosphate [cytosol_0] + H+ [cytosol_0] + L-Valine [cytosol_0] | several | 3.6.3.22 | MIT1002_02669 | -
L-valine transport in via proton symport | H+ [extracellular_0] + L-Valine [extracellular_0] <=> L-Valine [cytosol_0] + H+ [cytosol_0] | several | - | unknown gene | -
Octadecanoate transport via proton symport | H+ [extracellular_0] + ocdca [extracellular_0] <=> H+ [cytosol_0] + ocdca [cytosol_0] | several | - | MIT1002_03890 | -
Methanol diffusion | Methanol [extracellular_0] <=> Methanol [cytosol_0] | several | - | unknown gene | -
Nicotinate transport Plasma membrane | Niacin [extracellular_0] <=> Niacin [cytosol_0] | several | - | unknown gene | -
riboflavin transport in via proton symport | Riboflavin [extracellular_0] + H+ [extracellular_0] <=> Riboflavin [cytosol_0] + H+ [cytosol_0] | several | - | unknown gene | -
THRt2 | H+ [extracellular_0] + L-Threonine [extracellular_0] <=> H+ [cytosol_0] + L-Threonine [cytosol_0] | several | - | unknown gene | -
TYRt6 | H+ [extracellular_0] + L-Tyrosine [extracellular_0] <=> H+ [cytosol_0] + L-Tyrosine [cytosol_0] | several | 2.A.3.1.- | unknown gene | -
L-methionine reversible transport via proton symport | L-Methionine [extracellular_0] + H+ [extracellular_0] <=> H+ [cytosol_0] + L-Methionine [cytosol_0] | several | - | unknown gene | -
Heme transport via ABC system | H2O [cytosol_0] + Heme [extracellular_0] + ATP [cytosol_0] <=> ADP [cytosol_0] + H+ [cytosol_0] + Phosphate [cytosol_0] + Heme [cytosol_0] | several | - | unknown gene | -
Pantothenate reversible transport via proton symport | H+ [extracellular_0] + PAN [extracellular_0] <=> PAN [cytosol_0] + H+ [cytosol_0] | several | - | unknown gene | -
L lysine transport out via proton antiport reversible | H+ [extracellular_0] + L-Lysine [cytosol_0] <=> L-Lysine [extracellular_0] + H+ [cytosol_0] | several | - | unknown gene | -
L-glutamine reversible transport via proton symport | L-Glutamine [extracellular_0] + H+ [extracellular_0] <=> H+ [cytosol_0] + L-Glutamine [cytosol_0] | several | - | unknown gene | -
Cob(1)alamin transport via ABC system (periplasm) | H2O [cytosol_0] + Cbl [extracellular_0] + ATP [cytosol_0] <=> Phosphate [cytosol_0] + Cbl [cytosol_0] + ADP [cytosol_0] + H+ [cytosol_0] | several | 3.6.3.33 | unknown gene | -
L-asparagine transport in via proton symport | L-Asparagine [extracellular_0] + H+ [extracellular_0] <=> L-Asparagine [cytosol_0] + H+ [cytosol_0] | several | - | unknown gene | -
Biotin uptake | H+ [extracellular_0] + BIOT [extracellular_0] <=> H+ [cytosol_0] + BIOT [cytosol_0] | several | - | unknown gene | -
L-tryptophan transport in via proton symport | H+ [extracellular_0] + L-Tryptophan [extracellular_0] <=> L-Tryptophan [cytosol_0] + H+ [cytosol_0] | several | 2.A.3.1.- | unknown gene | -
Pyridoxal transport | Pyridoxal [extracellular_0] <=> Pyridoxal [cytosol_0] | several | - | unknown gene | -
HISt2 | L-Histidine [extracellular_0] + H+ [extracellular_0] <=> L-Histidine [cytosol_0] + H+ [cytosol_0] | several | - | unknown gene | -
L-cysteine reversible transport via proton symport | L-Cysteine [extracellular_0] + H+ [extracellular_0] <=> H+ [cytosol_0] + L-Cysteine [cytosol_0] | several | - | unknown gene | -
S adenosylmethionine permease SAM3 | S-Adenosyl-L-methionine [extracellular_0] + H+ [extracellular_0] <=> H+ [cytosol_0] + S-Adenosyl-L-methionine [cytosol_0] | several | - | unknown gene | -
ARGt2 | L-Arginine [extracellular_0] + H+ [extracellular_0] <=> L-Arginine [cytosol_0] + H+ [cytosol_0] | several | - | unknown gene | -
PHEt6 | H+ [extracellular_0] + L-Phenylalanine [extracellular_0] <=> L-Phenylalanine [cytosol_0] + H+ [cytosol_0] | several | 2.A.3.1.- | unknown gene | -
spermidine transport in via proton antiport | H+ [extracellular_0] + Spermidine [cytosol_0] <=> Spermidine [extracellular_0] + H+ [cytosol_0] | several | - | unknown gene | -
Transport of putrescine extracellular | Putrescine [extracellular_0] + H+ [extracellular_0] <=> Putrescine [cytosol_0] + H+ [cytosol_0] | several | - | unknown gene | -
folate transport via proton simport | H+ [extracellular_0] + Folate [extracellular_0] <=> H+ [cytosol_0] + Folate [cytosol_0] | several | - | unknown gene | -
SERt2 | L-Serine [extracellular_0] + H+ [extracellular_0] <=> L-Serine [cytosol_0] + H+ [cytosol_0] | several | 2.A.42.-.- | unknown gene | -
Nitrate reductase (Menaquinol-8) (periplasm) | 2 H+ [cytosol_0] + Nitrate [cytosol_0] + Menaquinol 8 [cytosol_0] => H2O [cytosol_0] + 2 H+ [extracellular_0] + Nitrite [cytosol_0] + Menaquinone 8 [cytosol_0] | several | - | MIT1002_00700 or MIT1002_00698 | -
Hydrogenase (menaquinone8: 2 protons) (periplasm) | 2 H+ [cytosol_0] + H2 [cytosol_0] + Menaquinone 8 [cytosol_0] => 2 H+ [extracellular_0] + Menaquinol 8 [cytosol_0] | several | 1.18.99.1 | MIT1002_00274 | -

Subsystem: Transport